Metabolic pathways - Saccharolobus islandicus HVE10/4 (part 1 of 5)
KEGG pathway sih01100
Organism: Saccharolobus islandicus HVE10/4 (Prokaryotes > Archaea > Thermoproteota > Saccharolobus)
Projected from a reference pathway through KEGG orthologs, so not all of it need apply to this organism.
Class: Pathway map

Hydroxypropionate-hydroxybutylate cycle (module M00375, complete in this genome):
(1) Acetyl-CoA <=> Malonyl-CoA. ATP + Acetyl-CoA + HCO3- <=> ADP + Orthophosphate + Malonyl-CoA (R00742, EC 6.4.1.2). Catalysed by acetyl-CoA/propionyl-CoA carboxylase: SiH_0261; acetyl-CoA/propionyl-CoA carboxylase: SiH_0259; biotin carboxyl carrier protein: SiH_0260.
(2) Malonyl-CoA <=> 3-Oxopropanoate. 3-Oxopropanoate + CoA + NADP+ <=> Malonyl-CoA + NADPH + H+ (R00740, EC 1.2.1.75). Catalysed by malonyl-CoA/succinyl-CoA reductase (NADPH): SiH_2755.
(3) 3-Oxopropanoate <=> 3-Hydroxypropanoate. 3-Hydroxypropanoate + NADP+ <=> 3-Oxopropanoate + NADPH + H+ (R09289, EC 1.1.1.298). Catalysed by 3-hydroxypropionate dehydrogenase (NADP+): SiH_1456.
(4) 3-Hydroxypropanoate <=> 3-Hydroxypropionyl-CoA. 3-Hydroxypropionyl-CoA + Diphosphate + AMP <=> 3-Hydroxypropanoate + CoA + ATP (R09286, EC 6.2.1.36). Catalysed by 3-hydroxypropionyl-coenzyme A synthetase: SiH_2103.
(5) 3-Hydroxypropionyl-CoA <=> Propenoyl-CoA. 3-Hydroxypropionyl-CoA <=> Propenoyl-CoA + H2O (R03045, EC 4.2.1.116, 4.2.1.17). Catalysed by enoyl-CoA hydratase: SiH_2641; 3-hydroxypropionyl-coenzyme A dehydratase: SiH_1448.
(6) Propenoyl-CoA <=> Propanoyl-CoA. Propanoyl-CoA + NADP+ <=> Propenoyl-CoA + NADPH + H+ (R00919, EC 1.3.1.84). Catalysed by acryloyl-coenzyme A reductase: SiH_0293, SiH_1323.
(7) Propanoyl-CoA <=> (S)-Methylmalonyl-CoA. ATP + Propanoyl-CoA + HCO3- <=> ADP + Orthophosphate + (S)-Methylmalonyl-CoA (R01859, EC 6.4.1.3). Catalysed by acetyl-CoA/propionyl-CoA carboxylase: SiH_0261; acetyl-CoA/propionyl-CoA carboxylase: SiH_0259; biotin carboxyl carrier protein: SiH_0260.
(8) (S)-Methylmalonyl-CoA <=> (R)-Methylmalonyl-CoA. (R)-Methylmalonyl-CoA <=> (S)-Methylmalonyl-CoA (R02765, EC 5.1.99.1). Catalysed by methylmalonyl-CoA/ethylmalonyl-CoA epimerase: SiH_0222.
(9) (R)-Methylmalonyl-CoA <=> Succinyl-CoA (R00833, EC 5.4.99.2). Catalysed by methylmalonyl-CoA mutase, N-terminal domain: SiH_0221; methylmalonyl-CoA mutase, C-terminal domain: SiH_0076.
(10) Succinyl-CoA <=> Succinate semialdehyde. Succinyl-CoA + NADPH + H+ <=> Succinate semialdehyde + NADP+ + CoA (R09280, EC 1.2.1.76). Catalysed by malonyl-CoA/succinyl-CoA reductase (NADPH): SiH_2755; succinyl-CoA reductase: SiH_0568.
(11) Succinate semialdehyde <=> 4-Hydroxybutanoic acid. 4-Hydroxybutanoic acid + NADP+ <=> Succinate semialdehyde + H+ + NADPH (R09281, EC 1.1.1.-). Catalysed by succinate semialdehyde reductase (NADPH): SiH_1606.
(12) 4-Hydroxybutanoic acid <=> 4-Hydroxybutyryl-CoA. 4-Hydroxybutanoic acid + ATP + CoA <=> 4-Hydroxybutyryl-CoA + AMP + Diphosphate (R09279, EC 6.2.1.40). Catalysed by 4-hydroxybutyrate---CoA ligase (AMP-forming): SiH_0833.
(13) 4-Hydroxybutyryl-CoA <=> Crotonoyl-CoA. 4-Hydroxybutyryl-CoA <=> Crotonoyl-CoA + H2O (R10782, EC 4.2.1.120). Catalysed by 4-hydroxybutyryl-CoA dehydratase / vinylacetyl-CoA-Delta-isomerase: SiH_0300, SiH_2522.
(14) Crotonoyl-CoA <=> (S)-3-Hydroxybutanoyl-CoA. (S)-3-Hydroxybutanoyl-CoA <=> Crotonoyl-CoA + H2O (R03026, EC 4.2.1.17). Catalysed by enoyl-CoA hydratase: SiH_2641; enoyl-CoA hydratase / 3-hydroxyacyl-CoA dehydrogenase: SiH_0309, SiH_2299, SiH_2380.
(15) (S)-3-Hydroxybutanoyl-CoA <=> Acetoacetyl-CoA. (S)-3-Hydroxybutanoyl-CoA + NAD+ <=> Acetoacetyl-CoA + NADH + H+ (R01975, EC 1.1.1.35). Catalysed by enoyl-CoA hydratase / 3-hydroxyacyl-CoA dehydrogenase: SiH_0309, SiH_2299, SiH_2380.
(16) Acetoacetyl-CoA <=> Acetyl-CoA. 2 Acetyl-CoA <=> CoA + Acetoacetyl-CoA (R00238, EC 2.3.1.16, 2.3.1.9). Catalysed by acetyl-CoA C-acetyltransferase: SiH_0179, SiH_0621, SiH_0622, SiH_1553, SiH_2378, SiH_2561, SiH_2640; acetyl-CoA acyltransferase: SiH_0294.

Citrate cycle (TCA cycle, Krebs cycle) (module M00009, complete in this genome):
(1) Acetyl-CoA + Oxaloacetate <=> Citrate. Citrate + CoA <=> Acetyl-CoA + H2O + Oxaloacetate (R00351, EC 2.3.3.1). Catalysed by citrate synthase: SiH_2681.
(2) Citrate <=> Isocitrate. Citrate <=> cis-Aconitate + H2O (R01325, EC 4.2.1.3). Catalysed by aconitate hydratase: SiH_1092. Then: Isocitrate <=> cis-Aconitate + H2O (R01900, EC 4.2.1.3). Catalysed by aconitate hydratase: SiH_1092. Alternatively: Citrate <=> Isocitrate (R01324, EC 4.2.1.3). Catalysed by aconitate hydratase: SiH_1092.
(3) Isocitrate <=> 2-Oxoglutarate. Isocitrate + NADP+ <=> Oxalosuccinate + NADPH + H+ (R01899, EC 1.1.1.42). Catalysed by isocitrate dehydrogenase: SiH_2759. Then: Oxalosuccinate <=> 2-Oxoglutarate + CO2 (R00268, EC 1.1.1.42). Catalysed by isocitrate dehydrogenase: SiH_2759. Alternatively: Isocitrate + NADP+ <=> 2-Oxoglutarate + CO2 + NADPH + H+ (R00267, EC 1.1.1.42). Catalysed by isocitrate dehydrogenase: SiH_2759.
(4) 2-Oxoglutarate + Enzyme N6-(lipoyl)lysine => [Dihydrolipoyllysine-residue succinyltransferase] S-succinyldihydrolipoyllysine. Reaction R00621 then R03316 or R01700. No gene is listed for this step.
(5) [Dihydrolipoyllysine-residue succinyltransferase] S-succinyldihydrolipoyllysine => Succinyl-CoA + Enzyme N6-(dihydrolipoyl)lysine. Reaction R02570. No gene is listed for this step.
(6) Enzyme N6-(dihydrolipoyl)lysine <=> Enzyme N6-(lipoyl)lysine. Enzyme N6-(dihydrolipoyl)lysine + NAD+ <=> Enzyme N6-(lipoyl)lysine + NADH + H+ (R07618, EC 1.8.1.4). Catalysed by dihydrolipoyl dehydrogenase: SiH_0586, SiH_1066, SiH_2703.
Alternative to steps 4-5: 2-Oxoglutarate <=> Succinyl-CoA. 2 Reduced ferredoxin + Succinyl-CoA + CO2 + 2 H+ <=> 2 Oxidized ferredoxin + 2-Oxoglutarate + CoA (R01197, EC 1.2.7.11, 1.2.7.3). Catalysed by 2-oxoglutarate/2-oxoacid ferredoxin oxidoreductase subunit alpha: SiH_2425; 2-oxoglutarate/2-oxoacid ferredoxin oxidoreductase subunit beta: SiH_2424.
(7) Succinyl-CoA <=> Succinate. ATP + Succinate + CoA <=> ADP + Orthophosphate + Succinyl-CoA (R00405, EC 6.2.1.5). Catalysed by succinyl-CoA synthetase alpha subunit: SiH_0281; succinyl-CoA synthetase beta subunit: SiH_0282.
(8) Succinate <=> Fumarate. Quinone + Succinate <=> Hydroquinone + Fumarate (R02164, EC 1.3.5.1). Catalysed by succinate dehydrogenase flavoprotein subunit: SiH_0159; succinate dehydrogenase iron-sulfur subunit: SiH_0160; succinate dehydrogenase cytochrome b subunit: SiH_0161; succinate dehydrogenase subunit D: SiH_0162.
(9) Fumarate <=> (S)-Malate. (S)-Malate <=> Fumarate + H2O (R01082, EC 4.2.1.2). Catalysed by fumarate hydratase, class II: SiH_1107.
(10) (S)-Malate <=> Oxaloacetate. (S)-Malate + NAD+ <=> Oxaloacetate + NADH + H+ (R00342, EC 1.1.1.37). Catalysed by malate dehydrogenase: SiH_2685.

Gluconeogenesis, oxaloacetate => fructose-6P (module M00003, complete in this genome):
(1) Oxaloacetate <=> Phosphoenolpyruvate. GTP + Oxaloacetate <=> GDP + Phosphoenolpyruvate + CO2 (R00431, EC 4.1.1.32). Catalysed by phosphoenolpyruvate carboxykinase (GTP): SiH_0993. Alternatively: ITP + Oxaloacetate <=> IDP + Phosphoenolpyruvate + CO2 (R00726, EC 4.1.1.32). Catalysed by phosphoenolpyruvate carboxykinase (GTP): SiH_0993.
(2) Phosphoenolpyruvate <=> 2-Phospho-D-glycerate. 2-Phospho-D-glycerate <=> Phosphoenolpyruvate + H2O (R00658, EC 4.2.1.11). Catalysed by enolase 1/2/3: SiH_1253.
(3) 2-Phospho-D-glycerate <=> 3-Phospho-D-glycerate (R01518, EC 5.4.2.11, 5.4.2.12). Catalysed by 2,3-bisphosphoglycerate-dependent phosphoglycerate mutase: SiH_0053; 2,3-bisphosphoglycerate-independent phosphoglycerate mutase: SiH_1662.
(4) 3-Phospho-D-glycerate <=> 3-Phospho-D-glyceroyl phosphate. ATP + 3-Phospho-D-glycerate <=> ADP + 3-Phospho-D-glyceroyl phosphate (R01512, EC 2.7.2.3). Catalysed by phosphoglycerate kinase: SiH_1547.
(5) 3-Phospho-D-glyceroyl phosphate <=> D-Glyceraldehyde 3-phosphate. D-Glyceraldehyde 3-phosphate + Orthophosphate + NAD+ <=> 3-Phospho-D-glyceroyl phosphate + NADH + H+ (R01061, EC 1.2.1.59). Catalysed by glyceraldehyde-3-phosphate dehydrogenase (NAD(P)+) (phosphorylating): SiH_1548. Alternatively: D-Glyceraldehyde 3-phosphate + Orthophosphate + NADP+ <=> 3-Phospho-D-glyceroyl phosphate + NADPH + H+ (R01063, EC 1.2.1.59). Catalysed by glyceraldehyde-3-phosphate dehydrogenase (NAD(P)+) (phosphorylating): SiH_1548.
(6) D-Glyceraldehyde 3-phosphate <=> Glycerone phosphate (R01015, EC 5.3.1.1). Catalysed by triosephosphate isomerase (TIM): SiH_2678.
(7) Glycerone phosphate + D-Glyceraldehyde 3-phosphate <=> D-Fructose 1,6-bisphosphate. D-Fructose 1,6-bisphosphate <=> Glycerone phosphate + D-Glyceraldehyde 3-phosphate (R01068, EC 4.1.2.13). Catalysed by fructose 1,6-bisphosphate aldolase/phosphatase: SiH_1791; fructose-bisphosphate aldolase, class I: SiH_2084.
(8) D-Fructose 1,6-bisphosphate <=> D-Fructose 6-phosphate. D-Fructose 1,6-bisphosphate + H2O <=> D-Fructose 6-phosphate + Orthophosphate (R00762, EC 3.1.3.11). Catalysed by fructose 1,6-bisphosphate aldolase/phosphatase: SiH_1791.

Deoxyribonucleotide biosynthesis, ADP/GDP/CDP/UDP => dATP/dGTP/dCTP/dUTP (module M00053, complete in this genome):
(1) ADP <=> dADP. dADP + Thioredoxin disulfide + H2O <=> Thioredoxin + ADP (R02017, EC 1.17.4.1). Catalysed by ribonucleoside-diphosphate reductase alpha chain: SiH_1238; ribonucleoside-diphosphate reductase beta chain: SiH_0296.
(2) dADP <=> dATP. ATP + dADP <=> ADP + dATP (R01137, EC 2.7.4.6). Catalysed by nucleoside-diphosphate kinase: SiH_1845.
(3) New starting compound: GDP <=> dGDP. dGDP + Thioredoxin disulfide + H2O <=> GDP + Thioredoxin (R02019, EC 1.17.4.1). Catalysed by ribonucleoside-diphosphate reductase alpha chain: SiH_1238; ribonucleoside-diphosphate reductase beta chain: SiH_0296.
(4) dGDP <=> dGTP. ATP + dGDP <=> ADP + dGTP (R01857, EC 2.7.4.6). Catalysed by nucleoside-diphosphate kinase: SiH_1845.
(5) New starting compound: CDP <=> dCDP. dCDP + Thioredoxin disulfide + H2O <=> Thioredoxin + CDP (R02024, EC 1.17.4.1). Catalysed by ribonucleoside-diphosphate reductase alpha chain: SiH_1238; ribonucleoside-diphosphate reductase beta chain: SiH_0296.
(6) dCDP <=> dCTP. ATP + dCDP <=> ADP + dCTP (R02326, EC 2.7.4.6). Catalysed by nucleoside-diphosphate kinase: SiH_1845.
(7) New starting compound: UDP <=> dUDP. dUDP + Thioredoxin disulfide + H2O <=> Thioredoxin + UDP (R02018, EC 1.17.4.1). Catalysed by ribonucleoside-diphosphate reductase alpha chain: SiH_1238; ribonucleoside-diphosphate reductase beta chain: SiH_0296.
(8) dUDP <=> dUTP. ATP + dUDP <=> ADP + dUTP (R02331, EC 2.7.4.6). Catalysed by nucleoside-diphosphate kinase: SiH_1845.

Semi-phosphorylative Entner-Doudoroff pathway, gluconate/galactonate => glycerate-3P (module M00633, complete in this genome):
(1) D-Gluconic acid <=> 2-Dehydro-3-deoxy-D-gluconate. D-Gluconic acid <=> 2-Dehydro-3-deoxy-D-gluconate + H2O (R01538, EC 4.2.1.140). Catalysed by gluconate/galactonate dehydratase: SiH_2107, SiH_2603.
(2) 2-Dehydro-3-deoxy-D-gluconate <=> 2-Dehydro-3-deoxy-6-phospho-D-gluconate. ATP + 2-Dehydro-3-deoxy-D-gluconate <=> ADP + 2-Dehydro-3-deoxy-6-phospho-D-gluconate (R01541, EC 2.7.1.178). Catalysed by 2-dehydro-3-deoxyglucono/galactono-kinase: SiH_2109.
(3) 2-Dehydro-3-deoxy-6-phospho-D-gluconate <=> D-Glyceraldehyde 3-phosphate + Pyruvate (R05605, EC 4.1.2.55). Catalysed by 2-dehydro-3-deoxy-phosphogluconate/2-dehydro-3-deoxy-6-phosphogalactonate aldolase: SiH_2108.
(4) New starting compound: D-Galactonate <=> 2-Dehydro-3-deoxy-D-galactonate. D-Galactonate <=> 2-Dehydro-3-deoxy-D-galactonate + H2O (R03033, EC 4.2.1.140). Catalysed by gluconate/galactonate dehydratase: SiH_2107, SiH_2603.
(5) 2-Dehydro-3-deoxy-D-galactonate <=> 2-Dehydro-3-deoxy-6-phospho-D-galactonate. ATP + 2-Dehydro-3-deoxy-D-galactonate <=> ADP + 2-Dehydro-3-deoxy-6-phospho-D-galactonate (R03387, EC 2.7.1.178). Catalysed by 2-dehydro-3-deoxyglucono/galactono-kinase: SiH_2109.
(6) 2-Dehydro-3-deoxy-6-phospho-D-galactonate <=> D-Glyceraldehyde 3-phosphate. 2-Dehydro-3-deoxy-6-phospho-D-galactonate <=> Pyruvate + D-Glyceraldehyde 3-phosphate (R01064, EC 4.1.2.55). Catalysed by 2-dehydro-3-deoxy-phosphogluconate/2-dehydro-3-deoxy-6-phosphogalactonate aldolase: SiH_2108.
(7) D-Glyceraldehyde 3-phosphate <=> 3-Phospho-D-glycerate. D-Glyceraldehyde 3-phosphate + NADP+ + H2O <=> 3-Phospho-D-glycerate + NADPH + H+ (R01058, EC 1.2.1.90). Catalysed by glyceraldehyde-3-phosphate dehydrogenase [NAD(P)+]: SiH_2110. Alternatively: D-Glyceraldehyde 3-phosphate + NAD+ + H2O <=> 3-Phospho-D-glycerate + NADH + H+ (R10860, EC 1.2.1.90). Catalysed by glyceraldehyde-3-phosphate dehydrogenase [NAD(P)+]: SiH_2110.

C5 isoprenoid biosynthesis, mevalonate pathway (module M00095, complete in this genome):
(1) Acetyl-CoA <=> Acetoacetyl-CoA. Reaction R00238 (SiH_0179, SiH_0621, SiH_0622, SiH_1553, SiH_2378, SiH_2561, SiH_2640, SiH_0294), as in step 16 of module M00375.
(2) Acetoacetyl-CoA + Acetyl-CoA <=> (S)-3-Hydroxy-3-methylglutaryl-CoA. (S)-3-Hydroxy-3-methylglutaryl-CoA + CoA <=> Acetyl-CoA + H2O + Acetoacetyl-CoA (R01978, EC 2.3.3.10). Catalysed by hydroxymethylglutaryl-CoA synthase: SiH_1554.
(3) (S)-3-Hydroxy-3-methylglutaryl-CoA <=> (R)-Mevalonate. (R)-Mevalonate + CoA + 2 NADP+ <=> (S)-3-Hydroxy-3-methylglutaryl-CoA + 2 NADPH + 2 H+ (R02082, EC 1.1.1.34). Catalysed by hydroxymethylglutaryl-CoA reductase (NADPH): SiH_1551.
(4) (R)-Mevalonate <=> (R)-5-Phosphomevalonate. ATP + (R)-Mevalonate <=> ADP + (R)-5-Phosphomevalonate (R02245, EC 2.7.1.36). Catalysed by mevalonate kinase: SiH_1698.
(5) (R)-5-Phosphomevalonate <=> (R)-5-Diphosphomevalonate. ATP + (R)-5-Phosphomevalonate <=> ADP + (R)-5-Diphosphomevalonate (R03245, EC 2.7.4.2). Catalysed by phosphomevalonate kinase: SiH_2305.
(6) (R)-5-Diphosphomevalonate <=> Isopentenyl diphosphate. ATP + (R)-5-Diphosphomevalonate <=> ADP + Orthophosphate + Isopentenyl diphosphate + CO2 (R01121, EC 4.1.1.33). Catalysed by diphosphomevalonate decarboxylase: SiH_2304.
(7) Isopentenyl diphosphate <=> Dimethylallyl diphosphate (R01123, EC 5.3.3.2). Catalysed by isopentenyl-diphosphate Delta-isomerase: SiH_2003.

Tryptophan biosynthesis, chorismate => tryptophan (module M00023, complete in this genome):
(1) Chorismate <=> Anthranilate. Chorismate + Ammonia <=> Anthranilate + Pyruvate + H2O (R00985, EC 4.1.3.27). Catalysed by anthranilate synthase component I: SiH_1273; anthranilate synthase component II: SiH_1272. Alternatively: Chorismate + L-Glutamine <=> Anthranilate + Pyruvate + L-Glutamate (R00986, EC 4.1.3.27). Catalysed by anthranilate synthase component I: SiH_1273; anthranilate synthase component II: SiH_1272.
(2) Anthranilate <=> N-(5-Phospho-D-ribosyl)anthranilate. N-(5-Phospho-D-ribosyl)anthranilate + Diphosphate <=> Anthranilate + 5-Phospho-alpha-D-ribose 1-diphosphate (R01073, EC 2.4.2.18). Catalysed by anthranilate phosphoribosyltransferase: SiH_1275.
(3) N-(5-Phospho-D-ribosyl)anthranilate <=> 1-(2-Carboxyphenylamino)-1-deoxy-D-ribulose 5-phosphate (R03509, EC 5.3.1.24). Catalysed by phosphoribosylanthranilate isomerase: SiH_1274.
(4) 1-(2-Carboxyphenylamino)-1-deoxy-D-ribulose 5-phosphate <=> Indoleglycerol phosphate. 1-(2-Carboxyphenylamino)-1-deoxy-D-ribulose 5-phosphate <=> Indoleglycerol phosphate + CO2 + H2O (R03508, EC 4.1.1.48). Catalysed by indole-3-glycerol phosphate synthase: SiH_1271.
(5) Indoleglycerol phosphate <=> L-Tryptophan. L-Serine + Indoleglycerol phosphate <=> L-Tryptophan + D-Glyceraldehyde 3-phosphate + H2O (R02722, EC 4.2.1.20). Catalysed by tryptophan synthase alpha chain: SiH_1276; tryptophan synthase beta chain: SiH_1048, SiH_1277.

De novo pyrimidine biosynthesis, glutamine (+ PRPP) => UMP (module M00051, complete in this genome):
(1) L-Glutamine <=> Carbamoyl phosphate. 2 ATP + L-Glutamine + HCO3- + H2O <=> 2 ADP + Orthophosphate + L-Glutamate + Carbamoyl phosphate (R00575, EC 6.3.5.5). Catalysed by carbamoyl-phosphate synthase large subunit: SiH_1459; carbamoyl-phosphate synthase small subunit: SiH_1460.
(2) Carbamoyl phosphate <=> N-Carbamoyl-L-aspartate. Carbamoyl phosphate + L-Aspartate <=> Orthophosphate + N-Carbamoyl-L-aspartate (R01397, EC 2.1.3.2). Catalysed by aspartate carbamoyltransferase catalytic subunit: SiH_1484; aspartate carbamoyltransferase regulatory subunit: SiH_1485.
(3) N-Carbamoyl-L-aspartate <=> (S)-Dihydroorotate. (S)-Dihydroorotate + H2O <=> N-Carbamoyl-L-aspartate (R01993, EC 3.5.2.3). Catalysed by dihydroorotase: SiH_1487.
(4) (S)-Dihydroorotate <=> Orotate. (S)-Dihydroorotate + Fumarate <=> Orotate + Succinate (R01867, EC 1.3.98.1). Catalysed by dihydroorotate dehydrogenase (fumarate): SiH_1488.
(5) Orotate + 5-Phospho-alpha-D-ribose 1-diphosphate <=> Orotidine 5'-phosphate. Orotidine 5'-phosphate + Diphosphate <=> Orotate + 5-Phospho-alpha-D-ribose 1-diphosphate (R01870, EC 2.4.2.10). Catalysed by orotate phosphoribosyltransferase: SiH_1483.
(6) Orotidine 5'-phosphate <=> UMP. Orotidine 5'-phosphate <=> UMP + CO2 (R00965, EC 4.1.1.23). Catalysed by orotidine-5'-phosphate decarboxylase: SiH_1482.

Glyoxylate cycle (module M00012, complete in this genome):
(1) Acetyl-CoA + Oxaloacetate <=> Citrate. Reaction R00351 (SiH_2681), as in step 1 of module M00009.
(2) Citrate <=> cis-Aconitate. Reaction R01325 (SiH_1092), as in step 2 of module M00009.
(3) cis-Aconitate <=> Isocitrate. Reaction R01900 (SiH_1092), as in step 2 of module M00009.
(4) Isocitrate <=> Glyoxylate. Isocitrate <=> Succinate + Glyoxylate (R00479, EC 4.1.3.1). Catalysed by isocitrate/methylisocitrate lyase: SiH_0491.
(5) Acetyl-CoA + Glyoxylate <=> (S)-Malate. (S)-Malate + CoA <=> Acetyl-CoA + H2O + Glyoxylate (R00472, EC 2.3.3.9). Catalysed by malate synthase: SiH_0492.
(6) (S)-Malate <=> Oxaloacetate. Reaction R00342 (SiH_2685), as in step 10 of module M00009.

Threonine biosynthesis, aspartate => homoserine => threonine (module M00018, complete in this genome):
(1) L-Aspartate <=> 4-Phospho-L-aspartate. ATP + L-Aspartate <=> ADP + 4-Phospho-L-aspartate (R00480, EC 2.7.2.4). Catalysed by aspartate kinase: SiH_1286.
(2) 4-Phospho-L-aspartate <=> L-Aspartate 4-semialdehyde. L-Aspartate 4-semialdehyde + Orthophosphate + NADP+ <=> 4-Phospho-L-aspartate + NADPH + H+ (R02291, EC 1.2.1.11). Catalysed by aspartate-semialdehyde dehydrogenase: SiH_1287.
(3) L-Aspartate 4-semialdehyde <=> L-Homoserine. L-Homoserine + NAD+ <=> L-Aspartate 4-semialdehyde + NADH + H+ (R01773, EC 1.1.1.3). Catalysed by homoserine dehydrogenase: SiH_1445. Alternatively: L-Homoserine + NADP+ <=> L-Aspartate 4-semialdehyde + NADPH + H+ (R01775, EC 1.1.1.3). Catalysed by homoserine dehydrogenase: SiH_1445.
(4) L-Homoserine <=> O-Phospho-L-homoserine. ATP + L-Homoserine <=> ADP + O-Phospho-L-homoserine (R01771, EC 2.7.1.39). Catalysed by homoserine kinase: SiH_0170.
(5) O-Phospho-L-homoserine <=> L-Threonine. O-Phospho-L-homoserine + H2O <=> L-Threonine + Orthophosphate (R01466, EC 4.2.3.1). Catalysed by threonine synthase: SiH_1285, SiH_1591.

Lysine biosynthesis, mediated by LysW, 2-aminoadipate => lysine (module M00031, complete in this genome):
(1) L-2-Aminoadipate <=> LysW-gamma-L-alpha-aminoadipate. L-2-Aminoadipate + alpha-Aminoadipate carrier protein LysW + ATP <=> LysW-gamma-L-alpha-aminoadipate + ADP + Orthophosphate (R09775, EC 6.3.2.43). Catalysed by [lysine-biosynthesis-protein LysW]---L-2-aminoadipate ligase: SiH_1924.
(2) LysW-gamma-L-alpha-aminoadipate <=> LysW-gamma-L-alpha-aminoadipyl 6-phosphate. LysW-gamma-L-alpha-aminoadipate + ATP <=> LysW-gamma-L-alpha-aminoadipyl 6-phosphate + ADP (R09776, EC 2.7.2.17). Catalysed by [amino group carrier protein]-L-2-aminoadipate/L-glutamate 6-kinase: SiH_1927.
(3) LysW-gamma-L-alpha-aminoadipyl 6-phosphate <=> LysW-gamma-L-alpha-aminoadipate 6-semialdehyde. LysW-gamma-L-alpha-aminoadipyl 6-phosphate + NADPH + H+ <=> LysW-gamma-L-alpha-aminoadipate 6-semialdehyde + NADP+ + Orthophosphate (R09777, EC 1.2.1.103). Catalysed by [amino group carrier protein]-6-phospho-L-2-aminoadipate/5-phospho-L-glutamate reductase: SiH_1928.
(4) LysW-gamma-L-alpha-aminoadipate 6-semialdehyde <=> LysW-gamma-L-lysine. LysW-gamma-L-alpha-aminoadipate 6-semialdehyde + L-Glutamate <=> LysW-gamma-L-lysine + 2-Oxoglutarate (R09778, EC 2.6.1.118). Catalysed by [amino-group carrier protein]-gamma-(L-lysyl/L-ornithyl)-L-glutamate aminotransferase: SiH_1923.
(5) LysW-gamma-L-lysine <=> L-Lysine. LysW-gamma-L-lysine + H2O <=> L-Lysine + alpha-Aminoadipate carrier protein LysW (R09779, EC 3.5.1.130). Catalysed by [amino group carrier protein]-lysine/ornithine hydrolase: SiH_1922.

Pyrimidine ribonucleotide biosynthesis, UMP => UDP/UTP,CDP/CTP (module M00052, complete in this genome):
(1) UMP <=> UDP. ATP + UMP <=> ADP + UDP (R00158, EC 2.7.4.22). Catalysed by uridylate kinase: SiH_1192.
(2) UDP <=> UTP. ATP + UDP <=> ADP + UTP (R00156, EC 2.7.4.6). Catalysed by nucleoside-diphosphate kinase: SiH_1845.
(3) UTP <=> CTP. ATP + UTP + Ammonia <=> ADP + Orthophosphate + CTP (R00571, EC 6.3.4.2). Catalysed by CTP synthase: SiH_1877. Alternatively: ATP + UTP + L-Glutamine + H2O <=> ADP + Orthophosphate + CTP + L-Glutamate (R00573, EC 6.3.4.2). Catalysed by CTP synthase: SiH_1877.
(4) CTP <=> CDP. ATP + CDP <=> ADP + CTP (R00570, EC 2.7.4.6). Catalysed by nucleoside-diphosphate kinase: SiH_1845.

Non-phosphorylative Entner-Doudoroff pathway, gluconate/galactonate => glycerate (module M00309, complete in this genome):
(1) D-Gluconic acid <=> 2-Dehydro-3-deoxy-D-gluconate. Reaction R01538 (SiH_2107, SiH_2603), as in step 1 of module M00633.
(2) 2-Dehydro-3-deoxy-D-gluconate <=> D-Glyceraldehyde + Pyruvate (R08570, EC 4.1.2.55). Catalysed by 2-dehydro-3-deoxy-phosphogluconate/2-dehydro-3-deoxy-6-phosphogalactonate aldolase: SiH_2108.
(3) New starting compound: D-Galactonate <=> 2-Dehydro-3-deoxy-D-galactonate. Reaction R03033 (SiH_2107, SiH_2603), as in step 4 of module M00633.
(4) 2-Dehydro-3-deoxy-D-galactonate <=> D-Glyceraldehyde + Pyruvate. 2-Dehydro-3-deoxy-D-galactonate <=> Pyruvate + D-Glyceraldehyde (R10616, EC 4.1.2.55). Catalysed by 2-dehydro-3-deoxy-phosphogluconate/2-dehydro-3-deoxy-6-phosphogalactonate aldolase: SiH_2108.
(5) D-Glyceraldehyde <=> D-Glycerate. D-Glyceraldehyde + H2O + Acceptor <=> D-Glycerate + Reduced acceptor (R10324, EC 1.2.99.8). Catalysed by glyceraldehyde dehydrogenase large subunit: SiH_2626; glyceraldehyde dehydrogenase medium subunit: SiH_2628; glyceraldehyde dehydrogenase small subunit: SiH_2627.

Ornithine biosynthesis, mediated by LysW, glutamate => ornithine (module M00763, complete in this genome):
(1) L-Glutamate <=> LysW-L-glutamate. L-Glutamate + alpha-Aminoadipate carrier protein LysW + ATP <=> LysW-L-glutamate + ADP + Orthophosphate (R10929, EC 6.3.2.60). Catalysed by glutamate---[amino group carrier protein] ligase: SiH_1458.
(2) LysW-L-glutamate <=> LysW-L-glutamyl 5-phosphate. LysW-L-glutamate + ATP <=> LysW-L-glutamyl 5-phosphate + ADP (R10930, EC 2.7.2.19). Catalysed by [amino group carrier protein]-L-2-aminoadipate/L-glutamate 6-kinase: SiH_1927.
(3) LysW-L-glutamyl 5-phosphate <=> LysW-L-glutamate 5-semialdehyde. LysW-L-glutamyl 5-phosphate + NADPH + H+ <=> LysW-L-glutamate 5-semialdehyde + NADP+ + Orthophosphate (R10931, EC 1.2.1.106). Catalysed by [amino group carrier protein]-6-phospho-L-2-aminoadipate/5-phospho-L-glutamate reductase: SiH_1928.
(4) LysW-L-glutamate 5-semialdehyde <=> LysW-L-ornithine. LysW-L-glutamate 5-semialdehyde + L-Glutamate <=> LysW-L-ornithine + 2-Oxoglutarate (R10932, EC 2.6.1.-). Catalysed by [amino-group carrier protein]-gamma-(L-lysyl/L-ornithyl)-L-glutamate aminotransferase: SiH_1923.
(5) LysW-L-ornithine <=> L-Ornithine. LysW-L-ornithine + H2O <=> L-Ornithine + alpha-Aminoadipate carrier protein LysW (R10933, EC 3.5.1.132). Catalysed by [amino group carrier protein]-lysine/ornithine hydrolase: SiH_1922.

Molybdenum cofactor biosynthesis, GTP => molybdenum cofactor (module M00880, complete in this genome):
(1) GTP <=> (8S)-3',8-Cyclo-7,8-dihydroguanosine 5'-triphosphate. GTP + S-Adenosyl-L-methionine + Reduced acceptor <=> (8S)-3',8-Cyclo-7,8-dihydroguanosine 5'-triphosphate + 5'-Deoxyadenosine + L-Methionine + Acceptor (R09394, EC 4.1.99.22). Catalysed by GTP 3',8-cyclase: SiH_1717.
(2) (8S)-3',8-Cyclo-7,8-dihydroguanosine 5'-triphosphate <=> Precursor Z. (8S)-3',8-Cyclo-7,8-dihydroguanosine 5'-triphosphate + H2O <=> Precursor Z + Diphosphate (R11372, EC 4.6.1.17). Catalysed by cyclic pyranopterin monophosphate synthase: SiH_1317.
(3) Precursor Z <=> Molybdopterin. Precursor Z + 2 Thiocarboxy-[sulfur-carrier protein] <=> Molybdopterin + 2 Sulfur-carrier protein (R09395, EC 2.8.1.12). Catalysed by MoaE-MoaD fusion protein: SiH_0192.
(4) Molybdopterin <=> Adenylated molybdopterin. ATP + Molybdopterin <=> Diphosphate + Adenylated molybdopterin (R09726, EC 2.7.7.75). Catalysed by molybdopterin adenylyltransferase: SiH_2042.
(5) Adenylated molybdopterin <=> Molybdoenzyme molybdenum cofactor. Adenylated molybdopterin + Molybdate <=> Molybdoenzyme molybdenum cofactor + AMP + H2O (R09735, EC 2.10.1.1). Catalysed by molybdopterin molybdotransferase: SiH_1416.

UDP-GalNAc biosynthesis, Fru-6P => UDP-GalNAc (module M01002, complete in this genome):
(1) D-Fructose 6-phosphate <=> D-Glucosamine 6-phosphate. L-Glutamine + D-Fructose 6-phosphate <=> L-Glutamate + D-Glucosamine 6-phosphate (R00768, EC 2.6.1.16). Catalysed by glutamine---fructose-6-phosphate transaminase (isomerizing): SiH_0946, SiH_1699.
(2) D-Glucosamine 6-phosphate <=> D-Galactosamine 6-phosphate (R12220, EC 5.1.3.42). Catalysed by D-glucosamine-6-phosphate 4-epimerase: SiH_0093.
(3) D-Galactosamine 6-phosphate <=> alpha-D-Galactosamine 1-phosphate (R12221, EC 5.4.2.13). Catalysed by phosphogalactosamine/phosphoglucosamine mutase: SiH_1872.
(4) alpha-D-Galactosamine 1-phosphate <=> N-Acetyl-alpha-D-galactosamine 1-phosphate. Acetyl-CoA + alpha-D-Galactosamine 1-phosphate <=> CoA + N-Acetyl-alpha-D-galactosamine 1-phosphate (R12242, EC 2.3.1.276). Catalysed by UDP-N-acetylglucosamine diphosphorylase / glucose-1-phosphate thymidylyltransferase / UDP-N-acetylgalactosamine diphosphorylase / glucosamine-1-phosphate N-acetyltransferase / galactosamine-1-phosphate N-acetyltransferase: SiH_1343.
(5) N-Acetyl-alpha-D-galactosamine 1-phosphate <=> UDP-N-acetyl-D-galactosamine. UTP + N-Acetyl-alpha-D-galactosamine 1-phosphate <=> Diphosphate + UDP-N-acetyl-D-galactosamine (R10183, EC 2.7.7.83). Catalysed by UDP-N-acetylglucosamine diphosphorylase / glucose-1-phosphate thymidylyltransferase / UDP-N-acetylgalactosamine diphosphorylase / glucosamine-1-phosphate N-acetyltransferase / galactosamine-1-phosphate N-acetyltransferase: SiH_1343.

Adenine ribonucleotide biosynthesis, IMP => ADP,ATP (module M00049, complete in this genome):
(1) IMP <=> N6-(1,2-Dicarboxyethyl)-AMP. GTP + IMP + L-Aspartate <=> GDP + Orthophosphate + N6-(1,2-Dicarboxyethyl)-AMP (R01135, EC 6.3.4.4). Catalysed by adenylosuccinate synthase: SiH_1833.
(2) N6-(1,2-Dicarboxyethyl)-AMP <=> AMP. N6-(1,2-Dicarboxyethyl)-AMP <=> Fumarate + AMP (R01083, EC 4.3.2.2). Catalysed by adenylosuccinate lyase: SiH_1835.
(3) AMP <=> ADP. ATP + AMP <=> 2 ADP (R00127, EC 2.7.4.3). Catalysed by adenylate kinase: SiH_1390; adenylate kinase: SiH_1618.
(4) ADP <=> ATP. ATP + NDP <=> ADP + Nucleoside triphosphate (R00331, EC 2.7.4.6). Catalysed by nucleoside-diphosphate kinase: SiH_1845.

Glycine cleavage system (module M00621, complete in this genome):
(1) Glycine + Lipoylprotein <=> [Protein]-S8-aminomethyldihydrolipoyllysine + CO2 (R03425, EC 1.4.4.2). Catalysed by glycine cleavage system P protein (glycine dehydrogenase) subunit 1: SiH_1248; glycine cleavage system P protein (glycine dehydrogenase) subunit 2: SiH_1249.
(2) [Protein]-S8-aminomethyldihydrolipoyllysine + Tetrahydrofolate <=> Dihydrolipoylprotein + 5,10-Methylenetetrahydrofolate + Ammonia (R04125, EC 2.1.2.10). Catalysed by glycine cleavage system T protein (aminomethyltransferase): SiH_1247.
(3) Dihydrolipoylprotein <=> Lipoylprotein. Dihydrolipoylprotein + NAD+ <=> Lipoylprotein + NADH + H+ (R03815, EC 1.8.1.4). Catalysed by dihydrolipoyl dehydrogenase: SiH_0586, SiH_1066, SiH_2703.
(4) From the substrate of step 2: Glycine + Tetrahydrofolate <=> Ammonia + 5,10-Methylenetetrahydrofolate. Glycine + Tetrahydrofolate + NAD+ <=> 5,10-Methylenetetrahydrofolate + Ammonia + CO2 + NADH + H+ (R01221, EC 1.4.1.27). Catalysed by glycine cleavage system P protein (glycine dehydrogenase) subunit 1: SiH_1248; glycine cleavage system P protein (glycine dehydrogenase) subunit 2: SiH_1249; dihydrolipoyl dehydrogenase: SiH_0586, SiH_1066, SiH_2703; glycine cleavage system T protein (aminomethyltransferase): SiH_1247; glycine cleavage system H protein: SiH_1083, SiH_1119, SiH_1246.

Leucine biosynthesis, 2-oxoisovalerate => 2-oxoisocaproate (module M00432, complete in this genome):
(1) 3-Methyl-2-oxobutanoic acid + Acetyl-CoA <=> alpha-Isopropylmalate. alpha-Isopropylmalate + CoA <=> Acetyl-CoA + 3-Methyl-2-oxobutanoic acid + H2O (R01213, EC 2.3.3.13). Catalysed by 2-isopropylmalate synthase: SiH_0206, SiH_1190, SiH_1944.
(2) alpha-Isopropylmalate => (2R,3S)-3-Isopropylmalate. alpha-Isopropylmalate <=> 2-Isopropylmaleate + H2O (R03968, EC 4.2.1.33). Catalysed by 3-isopropylmalate/(R)-2-methylmalate dehydratase large subunit: SiH_0266; 3-isopropylmalate/(R)-2-methylmalate dehydratase small subunit: SiH_0265. Then: (2R,3S)-3-Isopropylmalate <=> 2-Isopropylmaleate + H2O (R04001, EC 4.2.1.33). Catalysed by 3-isopropylmalate/(R)-2-methylmalate dehydratase large subunit: SiH_0266; 3-isopropylmalate/(R)-2-methylmalate dehydratase small subunit: SiH_0265.
(3) (2R,3S)-3-Isopropylmalate <=> 4-Methyl-2-oxopentanoate. (2R,3S)-3-Isopropylmalate + NAD+ <=> (2S)-2-Isopropyl-3-oxosuccinate + NADH + H+ (R04426, EC 1.1.1.85). Catalysed by 3-isopropylmalate dehydrogenase: SiH_1363. Then: 4-Methyl-2-oxopentanoate + CO2 <=> (2S)-2-Isopropyl-3-oxosuccinate (R01652). Non-enzymatic.

dTDP-L-Rha biosynthesis, Glc-1P => dTDP-L-Rha (module M00793, complete in this genome):
(1) D-Glucose 1-phosphate <=> dTDP-glucose. dTTP + D-Glucose 1-phosphate <=> Diphosphate + dTDP-glucose (R02328, EC 2.7.7.24). Catalysed by glucose-1-phosphate thymidylyltransferase: SiH_0444, SiH_1700; UDP-N-acetylglucosamine diphosphorylase / glucose-1-phosphate thymidylyltransferase / UDP-N-acetylgalactosamine diphosphorylase / glucosamine-1-phosphate N-acetyltransferase / galactosamine-1-phosphate N-acetyltransferase: SiH_1343.
(2) dTDP-glucose <=> dTDP-4-oxo-6-deoxy-D-glucose. dTDP-glucose <=> dTDP-4-oxo-6-deoxy-D-glucose + H2O (R06513, EC 4.2.1.46). Catalysed by dTDP-glucose 4,6-dehydratase: SiH_0443.
(3) dTDP-4-oxo-6-deoxy-D-glucose <=> dTDP-4-dehydro-beta-L-rhamnose (R06514, EC 5.1.3.13). Catalysed by dTDP-4-dehydrorhamnose 3,5-epimerase: SiH_0601.
(4) dTDP-4-dehydro-beta-L-rhamnose <=> dTDP-L-rhamnose. dTDP-L-rhamnose + NADP+ <=> dTDP-4-dehydro-beta-L-rhamnose + NADPH + H+ (R02777, EC 1.1.1.133). Catalysed by dTDP-4-dehydrorhamnose reductase: SiH_0445, SiH_2735.

UDP-GlcNAc biosynthesis, prokaryotes, Fru-6P => UDP-GlcNAc (module M00909, complete in this genome):
(1) D-Fructose 6-phosphate <=> D-Glucosamine 6-phosphate. Reaction R00768 (SiH_0946, SiH_1699), as in step 1 of module M01002.
(2) D-Glucosamine 6-phosphate <=> alpha-D-Glucosamine 1-phosphate. alpha-D-Glucosamine 1-phosphate <=> D-Glucosamine 6-phosphate (R02060, EC 5.4.2.10). Catalysed by phosphogalactosamine/phosphoglucosamine mutase: SiH_1872.
